Limosilactobacillus_ingluviei_MAG_01_testmultiplegenomes (TheMEMOLab/SalmonMicrobialGenomeAtlas_SMGA): Cell wall biosynthesis
Organism: Limosilactobacillus ingluviei
25 reactions and 20 genes.

reaction | equation | compartment | EC | gene rule | PMID
N-Acetyl-D-glucosamine(anhydrous)N-Acetylmuramyl-tripeptide amidase | N-Acetyl-D-glucosamine(anhydrous)N-Acetylmuramyl-tripeptide + H2O → L-alanine-D-glutamate-meso-2,6-diaminoheptanedioate + N-Acetyl-D-glucosamine(anhydrous)N-Acetylmuramic acid | cytosol | - | Limosilactobacillus_ingluviei_MAG_01__testmultiplegenomes.RAST.CDS.728 or Limosilactobacillus_ingluviei_MAG_01__testmultiplegenomes.RAST.CDS.860 or Limosilactobacillus_ingluviei_MAG_01__testmultiplegenomes.RAST.CDS.309 or Limosilactobacillus_ingluviei_MAG_01__testmultiplegenomes.RAST.CDS.1041 | -
anhydrous-N-Acetylmuramyl-tripeptide amidase | 1,6-anhydrous-N-Acetylmuramyl-tripeptide + H2O → L-alanine-D-glutamate-meso-2,6-diaminoheptanedioate + 1,6-anhydrous-N-Acetylmuramate | cytosol | - | Limosilactobacillus_ingluviei_MAG_01__testmultiplegenomes.RAST.CDS.1041 or Limosilactobacillus_ingluviei_MAG_01__testmultiplegenomes.RAST.CDS.309 or Limosilactobacillus_ingluviei_MAG_01__testmultiplegenomes.RAST.CDS.860 or Limosilactobacillus_ingluviei_MAG_01__testmultiplegenomes.RAST.CDS.728 | -
anhydrous-N-Acetylmuramyl-tetrapeptide amidase | 1,6-anhydrous-N-Acetylmuramyl-tetrapeptide + H2O → L-alanine-D-glutamate-meso-2,6-diaminoheptanedioate-D-alanine + 1,6-anhydrous-N-Acetylmuramate | cytosol | - | Limosilactobacillus_ingluviei_MAG_01__testmultiplegenomes.RAST.CDS.1041 or Limosilactobacillus_ingluviei_MAG_01__testmultiplegenomes.RAST.CDS.309 or Limosilactobacillus_ingluviei_MAG_01__testmultiplegenomes.RAST.CDS.860 or Limosilactobacillus_ingluviei_MAG_01__testmultiplegenomes.RAST.CDS.728 | -
glucosamine-1-phosphate N-acetyltransferase | Acetyl-CoA + D-Glucosamine 1-phosphate → N-Acetyl-D-glucosamine 1-phosphate + CoA + H+ | cytosol | 2.3.1.157, 2.3.1.4 | Limosilactobacillus_ingluviei_MAG_01__testmultiplegenomes.RAST.CDS.64 and Limosilactobacillus_ingluviei_MAG_01__testmultiplegenomes.RAST.CDS.64 | -
glutamine synthetase (uaaAgld) | ATP + Ammonium + Undecaprenyl-diphospho-N-acetylmuramoyl-(N-acetylglucosamine)-L-alanyl-D-glutamyl-L-lysyl-D-alanyl-D-alanine → ADP + H+ + phosphate + Undecaprenyl-diphospho-N-acetylmuramoyl-(N-acetylglucosamine)-L-alanyl-D-glutaminyl-L-lysyl-D-alanyl-D-alanine | cytosol | 6.3.1.2 | Limosilactobacillus_ingluviei_MAG_01__testmultiplegenomes.RAST.CDS.629 | -
murein D,D-carboxypeptidase (murein5px4p) (periplasm) | H2O + two disacharide linked murein units, pentapeptide crosslinked tetrapeptide (A2pm->D-ala) (middle of chain) ⇌ D-alanine + two disacharide linked murein units, tetrapeptide corsslinked tetrapeptide (A2pm->D-ala) (middle of chain) | cytosol | - | Limosilactobacillus_ingluviei_MAG_01__testmultiplegenomes.RAST.CDS.21 or Limosilactobacillus_ingluviei_MAG_01__testmultiplegenomes.RAST.CDS.1047 or Limosilactobacillus_ingluviei_MAG_01__testmultiplegenomes.RAST.CDS.23 or Limosilactobacillus_ingluviei_MAG_01__testmultiplegenomes.RAST.CDS.408 | -
murein D,D-carboxypeptidase (murein5p4p) (periplasm) | H2O + two linked disacharide pentapeptide and tetrapeptide murein units (uncrosslinked, middle of chain) ⇌ D-alanine + two linked disacharide tetrapeptide murein units (uncrosslinked, middle of chain) | cytosol | - | Limosilactobacillus_ingluviei_MAG_01__testmultiplegenomes.RAST.CDS.1047 or Limosilactobacillus_ingluviei_MAG_01__testmultiplegenomes.RAST.CDS.21 or Limosilactobacillus_ingluviei_MAG_01__testmultiplegenomes.RAST.CDS.408 or Limosilactobacillus_ingluviei_MAG_01__testmultiplegenomes.RAST.CDS.23 | -
murein D,D-endopeptidase (murein4px4px4p) (periplasm) | H2O + three disacharide linked murein units (tetrapeptide crosslinked tetrapeptide (A2pm->D-ala) & tetrapeptide corsslinked tetrapepti... <Preview truncated at 128 characters> ⇌ three disacharide linked murein units (tetrapeptide crosslinked tetrapeptide (A2pm->D-ala), one uncrosslinked tetrapaptide) (mid... <Preview truncated at 128 characters> | cytosol | - | Limosilactobacillus_ingluviei_MAG_01__testmultiplegenomes.RAST.CDS.21 or Limosilactobacillus_ingluviei_MAG_01__testmultiplegenomes.RAST.CDS.1047 or Limosilactobacillus_ingluviei_MAG_01__testmultiplegenomes.RAST.CDS.23 or Limosilactobacillus_ingluviei_MAG_01__testmultiplegenomes.RAST.CDS.408 | -
phosphoglucosamine mutase | D-Glucosamine 1-phosphate ⇌ D-Glucosamine 6-phosphate | cytosol | 5.4.2.10 | Limosilactobacillus_ingluviei_MAG_01__testmultiplegenomes.RAST.CDS.270 | -
DTDP-4-Dehydrorhamnose 3, 5-Epimerase | dTDP-4-dehydro-6-deoxy-alpha-D-glucose(2-) → dTDP-4-dehydro-6-deoxy-L-mannose(2-) | cytosol | 5.1.3.13 | - | -
UDP-N-acetylmuramoyl-L-alanyl-D-glutamyl-L-lysine:alanyl-D-alanine | D-Alanyl-D-alanine + ATP + UDP-N-acetylmuramoyl-L-alanyl-gamma-D-glutamyl-L-lysine ⇌ ADP + H+ + phosphate + UDP-N-acetylmuramoyl-L-alanyl-gamma-D-glutamyl-L-lysyl-D-alanyl-D-alanine | cytosol | - | Limosilactobacillus_ingluviei_MAG_01__testmultiplegenomes.RAST.CDS.77 | -
phospho-N-acetylmuramoyl-pentapeptide-transferase (gamma-glutamate) | UDP-N-acetylmuramoyl-L-alanyl-gamma-D-glutamyl-L-lysyl-D-alanyl-D-alanine + Undecaprenyl phosphate → Undecaprenyl-diphospho-N-acetylmuramoyl-L-alanyl-gamma-D-glutamyl-L-lysyl-D-alanyl-D-alanine + UMP | cytosol | 2.7.8.13 | Limosilactobacillus_ingluviei_MAG_01__testmultiplegenomes.RAST.CDS.120 | -
UDP-N-acetylglucosamine-N-acetylmuramyl-(pentapeptide)pyrophosphoryl-undecaprenol N-acetylglucosamine transferase | Undecaprenyl-diphospho-N-acetylmuramoyl-L-alanyl-gamma-D-glutamyl-L-lysyl-D-alanyl-D-alanine + UDP-N-acetyl-alpha-D-glucosamine(2-) → H+ + Undecaprenyl-diphospho-N-acetylmuramoyl-(N-acetylglucosamine)-L-alanyl-gamma-D-glutamyl-L-lysyl-D-alanyl-D-alanine + UDP | cytosol | 2.4.1.227 | Limosilactobacillus_ingluviei_MAG_01__testmultiplegenomes.RAST.CDS.122 | -
glutamine synthetase (uaaGgla) | ATP + Ammonium + Undecaprenyl-diphospho-N-acetylmuramoyl-(N-acetylglucosamine)-L-alanyl-gamma-D-glutamyl-L-lysyl-D-alanyl-D-alanine → ADP + H+ + phosphate + Undecaprenyl-diphospho-N-acetylmuramoyl-(N-acetylglucosamine)-L-alanyl-D-isoglutaminyl-L-lysyl-D-alanyl-D-alanine | cytosol | 6.3.1.2, 6.3.5.- | Limosilactobacillus_ingluviei_MAG_01__testmultiplegenomes.RAST.CDS.629 | -
UDP-N-acetylenolpyruvoylglucosamine reductase | H+ + NADPH + UDP-N-acetyl-3-O-(1-carboxyvinyl)-D-glucosamine → NADP+ + UDP-N-acetylmuramate | cytosol | 1.3.1.98 | Limosilactobacillus_ingluviei_MAG_01__testmultiplegenomes.RAST.CDS.267 | -
UDP-N-acetylmuramoyl-L-alanine synthetase | L-alanine + ATP + UDP-N-acetylmuramate → ADP + H+ + phosphate + UDP-N-acetylmuramoyl-L-alanine | cytosol | 6.3.2.8 | Limosilactobacillus_ingluviei_MAG_01__testmultiplegenomes.RAST.CDS.674 | -
UDP-N-acetylmuramoyl-L-alanyl-D-glutamate synthetase | ATP + D-Glutamate + UDP-N-acetylmuramoyl-L-alanine → ADP + H+ + phosphate + UDP-N-acetylmuramoyl-L-alanyl-D-glutamate | cytosol | 6.3.2.9 | Limosilactobacillus_ingluviei_MAG_01__testmultiplegenomes.RAST.CDS.121 | -
UDP-N-acetylmuramoyl-L-alanyl-D-glutamyl-meso-2,6-diaminopimelate synthetase | meso-2,6-Diaminoheptanedioate + ATP + UDP-N-acetylmuramoyl-L-alanyl-D-glutamate → ADP + H+ + phosphate + UDP-N-acetylmuramoyl-L-alanyl-D-gamma-glutamyl-meso-2,6-diaminopimelate | cytosol | 6.3.2.13 | - | -
UDP-N-acetylmuramoyl-L-alanyl-D-glutamyl-meso-2,6-diaminopimeloyl-D-alanyl-D-alanine synthetase | D-Alanyl-D-alanine + ATP + UDP-N-acetylmuramoyl-L-alanyl-D-gamma-glutamyl-meso-2,6-diaminopimelate → ADP + H+ + phosphate + UDP-N-acetylmuramoyl-L-alanyl-D-glutamyl-meso-2,6-diaminopimeloyl-D-alanyl-D-alanine | cytosol | 6.3.2.10 | Limosilactobacillus_ingluviei_MAG_01__testmultiplegenomes.RAST.CDS.77 | -
phospho-N-acetylmuramoyl-pentapeptide-transferase (meso-2,6-diaminopimelate) | Undecaprenyl phosphate + UDP-N-acetylmuramoyl-L-alanyl-D-glutamyl-meso-2,6-diaminopimeloyl-D-alanyl-D-alanine → Undecaprenyl-diphospho-N-acetylmuramoyl-L-alanyl-D-glutamyl-meso-2,6-diaminopimeloyl-D-alanyl-D-alanine + UMP | cytosol | 2.7.8.13 | Limosilactobacillus_ingluviei_MAG_01__testmultiplegenomes.RAST.CDS.120 | -
UDP-N-acetylglucosamine-N-acetylmuramyl-(pentapeptide)pyrophosphoryl-undecaprenol N-acetylglucosamine transferase | UDP-N-acetyl-alpha-D-glucosamine(2-) + Undecaprenyl-diphospho-N-acetylmuramoyl-L-alanyl-D-glutamyl-meso-2,6-diaminopimeloyl-D-alanyl-D-alanine → H+ + Undecaprenyl-diphospho-N-acetylmuramoyl-(N-acetylglucosamine)-L-ala-D-glu-meso-2,6-diaminopimeloyl-D-ala-D-ala + UDP | cytosol | 2.4.1.227 | Limosilactobacillus_ingluviei_MAG_01__testmultiplegenomes.RAST.CDS.122 | -
glutamine synthetase (uaagmda) | ATP + Ammonium + Undecaprenyl-diphospho-N-acetylmuramoyl-(N-acetylglucosamine)-L-ala-D-glu-meso-2,6-diaminopimeloyl-D-ala-D-ala → ADP + H+ + phosphate + Undecaprenyl-diphospho-N-acetylmuramoyl-(N-acetylglucosamine)-L-alanyl-D-glutaminyl-meso-2,6-diaminopimeloyl-D-alanyl-D-alanine | cytosol | 6.3.1.2 | Limosilactobacillus_ingluviei_MAG_01__testmultiplegenomes.RAST.CDS.629 | -
Peptidoglycan subunit synthesis | Peptidoglycan polymer (n-1 subunits) + H+ + Undecaprenyl-diphospho-N-acetylmuramoyl-(N-acetylglucosamine)-L-ala-D-glu-meso-2,6-diaminopimeloyl-D-ala-D-ala → Peptidoglycan polymer (n subunits) + CO2 + Undecaprenyl diphosphate | cytosol | - | Limosilactobacillus_ingluviei_MAG_01__testmultiplegenomes.RAST.CDS.203 or Limosilactobacillus_ingluviei_MAG_01__testmultiplegenomes.RAST.CDS.687 | -
undecaprenyl-diphosphatase | H2O + Undecaprenyl diphosphate → H+ + phosphate + Undecaprenyl phosphate | cytosol | - | - | -
URFGTT | 2-Octaprenyl-6-methoxy-1,4-benzoquinone + S-Adenosyl-L-methionine → 2-Octaprenyl-3-methyl-6-methoxy-1,4-benzoquinone + S-Adenosyl-L-homocysteine + H+ | cytosol | 2.1.1.163, 2.1.1.201 | Limosilactobacillus_ingluviei_MAG_01__testmultiplegenomes.RAST.CDS.1082 | -

Genes: Limosilactobacillus_ingluviei_MAG_01__testmultiplegenomes.RAST.CDS.728, Limosilactobacillus_ingluviei_MAG_01__testmultiplegenomes.RAST.CDS.860, Limosilactobacillus_ingluviei_MAG_01__testmultiplegenomes.RAST.CDS.309, Limosilactobacillus_ingluviei_MAG_01__testmultiplegenomes.RAST.CDS.1041, Limosilactobacillus_ingluviei_MAG_01__testmultiplegenomes.RAST.CDS.64, Limosilactobacillus_ingluviei_MAG_01__testmultiplegenomes.RAST.CDS.629, Limosilactobacillus_ingluviei_MAG_01__testmultiplegenomes.RAST.CDS.21, Limosilactobacillus_ingluviei_MAG_01__testmultiplegenomes.RAST.CDS.1047, Limosilactobacillus_ingluviei_MAG_01__testmultiplegenomes.RAST.CDS.23, Limosilactobacillus_ingluviei_MAG_01__testmultiplegenomes.RAST.CDS.408, Limosilactobacillus_ingluviei_MAG_01__testmultiplegenomes.RAST.CDS.120, Limosilactobacillus_ingluviei_MAG_01__testmultiplegenomes.RAST.CDS.203, Limosilactobacillus_ingluviei_MAG_01__testmultiplegenomes.RAST.CDS.687, Limosilactobacillus_ingluviei_MAG_01__testmultiplegenomes.RAST.CDS.270, Limosilactobacillus_ingluviei_MAG_01__testmultiplegenomes.RAST.CDS.77, Limosilactobacillus_ingluviei_MAG_01__testmultiplegenomes.RAST.CDS.122, Limosilactobacillus_ingluviei_MAG_01__testmultiplegenomes.RAST.CDS.121, Limosilactobacillus_ingluviei_MAG_01__testmultiplegenomes.RAST.CDS.674, Limosilactobacillus_ingluviei_MAG_01__testmultiplegenomes.RAST.CDS.267, Limosilactobacillus_ingluviei_MAG_01__testmultiplegenomes.RAST.CDS.1082